superpathway of branched chain amino acid biosynthesis in Phocaeicola coprocola CAG:162
Subsystem of 1263040.0 (lanl/friendlyNets), a genome-scale metabolic model of Phocaeicola coprocola CAG:162. It holds 3 reactions.
The model file names no subsystems; reactions are grouped by the subsystem or pathway that their identifiers have in BiGG, VMH, KEGG or MetaCyc, so a group may be only a fragment of its pathway.

reaction | equation | compartment | EC | gene rule | PMID
rxn45899_c0 | L-Threonine => 2-Aminobut-2-enoate + H2O | cytosol | - | - | -
rxn47659_c0 | 2-Aminobut-2-enoate => 2-iminiobutanoate | cytosol | - | - | -
rxn43798_c0 | H2O + 2-iminiobutanoate => NH3 + 2-Oxobutyrate | cytosol | 3.5.99.10 | - | -